Path2Models BMID000000141520: Biotin metabolism
Organism: Moraxella catarrhalis (strain RH4)
17 reactions and 16 genes.
The model assigns no subsystems; reactions are grouped by the KEGG pathway of their KEGG reaction, so a group may be only a fragment of its pathway. Arrows are two-way because the pipeline did not curate directions.

1. Biotinyl-5'-AMP:apo-[carboxylase] ligase (AMP-forming) (MNXR48741_i), EC 6.3.4.10, 6.3.4.11, 6.3.4.15, 6.3.4.9
   H(+) + AMP + Holo-[carboxylase] <=> biotinyl-5'-AMP + Apo-[carboxylase]  (intracellular)
   Genes: MCR_0267
   KEGG R05145

2. biotin:CoA ligase (AMP-forming) (MNXR934_i), EC 6.2.1.11, 6.3.4.10, 6.3.4.11, 6.3.4.15, 6.3.4.9
   H(+) + ATP + biotin <=> diphosphate(3-) + biotinyl-5'-AMP  (intracellular)
   Genes: MCR_0267
   KEGG R01074

3. 6-Carboxyhyxanoate:CoA ligase (AMP-forming) (MNXR1141_i), EC 6.2.1.14
   diphosphate(3-) + AMP + pimeloyl-CoA(5-) <=> CoA + pimelate(2-) + ATP  (intracellular)
   Genes: MetaCyc_GHBK_163_MONOMER
   KEGG R03209

4. 7,8-Diaminononanoate:carbon-dioxide cyclo-ligase (MNXR1455_i), EC 6.3.3.3
   3 H(+) + dethiobiotin(1-) + ADP + phosphate <=> 7,8-diaminononanoate cation + CO(2) + ATP  (intracellular)
   Genes: MCR_0163 or MetaCyc_GHBK_165_MONOMER
   KEGG R03182

5. 6-Carboxyhexanoyl-CoA:L-alanine C-carboxyhexanoyltransferase (decarboxylating) (MNXR733_i), EC 2.3.1.47
   H(+) + L-alanine zwitterion + pimeloyl-CoA(5-) <=> 8-amino-7-oxononanoic acid zwitterion + CoA + CO(2)  (intracellular)
   Genes: MCR_0161 or MetaCyc_GHBK_163_MONOMER or MetaCyc_GHBK_164_MONOMER
   KEGG R03210

6. S-Adenosyl-L-methionine:8-amino-7-oxononanoate aminotransferase (MNXR700_i), EC 2.6.1.62
   8-amino-7-oxononanoic acid zwitterion + S-adenosyl-L-methionine <=> 7,8-diaminononanoate cation + S-adenosyl-4-methylthio-2-oxobutanoate  (intracellular)
   Genes: MCR_0160 or MetaCyc_GHBK_162_MONOMER
   KEGG R03231

7. RXN-11484.c (MNXR61376_i), EC 2.3.1.47
   8-amino-7-oxononanoic acid zwitterion + CO(2) + holo-[acyl-carrier protein] <=> Pimelyl-[acyl-carrier protein] + L-alanine zwitterion  (intracellular)
   Genes: MCR_0161
   KEGG R10124

8. glutaryl-[acp]-methyl-ester:malonyl-[acyl-carrier protein] C-acyltransferase (decarboxylating) (MNXR61371_i), EC 2.3.1.179, 2.3.1.41
   CO(2) + holo-[acyl-carrier protein] + 3-Ketopimeloyl-[acp] methyl ester <=> carboxyacetyl-[acyl-carrier protein] + Glutaryl-[acp] methyl ester  (intracellular)
   Genes: MCR_0224 or MCR_1846
   KEGG R10119

9. glutaryl-[acp]-methyl-ester:NADP+ oxidoreductase (MNXR61370_i), EC 1.3.1.10
   H(+) + NADPH + Enoylglutaryl-[acp] methyl ester <=> NADP(+) + Glutaryl-[acp] methyl ester  (intracellular)
   Genes: MCR_1078
   KEGG R10118

10. 3-hydroxyglutaryl-[acp]-methyl-ester:NADP+ oxidoreductase (MNXR61368_i), EC 1.1.1.100
   H(+) + NADPH + 3-Ketoglutaryl-[acp] methyl ester <=> NADP(+) + 3-Hydroxyglutaryl-[acp] methyl ester  (intracellular)
   Genes: MCR_0461 or MCR_1553
   KEGG R10116

11. 3-hydroxyglutaryl-[acp]-methyl-ester hydro-lyase (MNXR61369_i), EC 4.2.1.59
   H2O + Enoylglutaryl-[acp] methyl ester <=> 3-Hydroxyglutaryl-[acp] methyl ester  (intracellular)
   Genes: MCR_0548
   KEGG R10117

12. 3-hydroxypimeloyl-[acp]-methyl-ester:NADP+ oxidoreductase (MNXR61372_i), EC 1.1.1.100
   H(+) + NADPH + 3-Ketopimeloyl-[acp] methyl ester <=> NADP(+) + 3-Hydroxypimeloyl-[acp] methyl ester  (intracellular)
   Genes: MCR_0461 or MCR_1553
   KEGG R10120

13. 3-hydroxypimeloyl-[acp]-methyl-ester hydro-lyase (MNXR61373_i), EC 4.2.1.59
   H2O + Enoylpimeloyl-[acp] methyl ester <=> 3-Hydroxypimeloyl-[acp] methyl ester  (intracellular)
   Genes: MCR_0548
   KEGG R10121

14. pimelyl-[acyl-carrier protein]-methyl-ester:NADP+ oxidoreductase (MNXR61374_i), EC 1.3.1.10
   H(+) + NADPH + Enoylpimeloyl-[acp] methyl ester <=> Pimelyl-[acyl-carrier protein] methyl ester + NADP(+)  (intracellular)
   Genes: MCR_1078
   KEGG R10122

15. S-adenosyl-L-methionine:malonyl-CoA O-methyltransferase (MNXR61181_i), EC 2.1.1.197
   H(+) + S-adenosyl-L-homocysteine + Malonyl-[acp] methyl ester <=> S-adenosyl-L-methionine + carboxyacetyl-[acyl-carrier protein]  (intracellular)
   Genes: MCR_0162
   KEGG R09543

16. dethiobiotin:sulfur sulfurtransferase (MNXR59220_i), EC 2.8.1.6
   2 H(+) + dethiobiotin(1-) + 2 S-adenosyl-L-methionine + 2 e(-) + a sulfur acceptor <=> biotin + 2 5'-deoxyadenosine + 2 L-methionine zwitterion  (intracellular)
   Genes: MCR_0420
   KEGG R01078

17. malonyl-[acyl-carrier protein]-methyl-ester:malonyl-[acyl-carrier protein] C-acyltransferase (MNXR61367_i), EC 2.3.1.179, 2.3.1.41
   CO(2) + holo-[acyl-carrier protein] + 3-Ketoglutaryl-[acp] methyl ester <=> carboxyacetyl-[acyl-carrier protein] + Malonyl-[acp] methyl ester  (intracellular)
   Genes: MCR_0224 or MCR_1846
   KEGG R10115